Glycine, serine and threonine metabolism in Intestinimonas butyriciproducens
Subsystem of 1297617.0 (lanl/friendlyNets), a genome-scale metabolic model of Intestinimonas butyriciproducens. It holds 20 reactions and 23 genes.
The model file names no subsystems; reactions are grouped by the subsystem or pathway that their identifiers have in BiGG, VMH, KEGG or MetaCyc, so a group may be only a fragment of its pathway.

- ATP + L-Aspartate <=> 4-Phospho-L-aspartate + ADP in the cytosol. ATP:L-aspartate 4-phosphotransferase (EC 2.7.2.4), encoded by SRB521_RS10190 [WP_033117864.1].
- NADPH + H+ + 4-Phospho-L-aspartate => NADP + Phosphate + L-Aspartate4-semialdehyde in the cytosol. L-Aspartate-4-semialdehyde:NADP+ oxidoreductase (phosphorylating) (EC 1.2.1.11), encoded by asd [WP_116721659.1].
- L-Homoserine + NAD <=> NADH + H+ + L-Aspartate4-semialdehyde in the cytosol. L-Homoserine:NAD+ oxidoreductase (EC 1.1.1.3), encoded by SRB521_RS10195 [WP_075703613.1].
- NADP + L-Homoserine <=> NADPH + H+ + L-Aspartate4-semialdehyde in the cytosol. L-Homoserine:NADP+ oxidoreductase (EC 1.1.1.3), encoded by SRB521_RS10195 [WP_075703613.1].
- ATP + L-Homoserine => O-Phospho-L-homoserine + ADP + H+ in the cytosol. ATP:L-homoserine O-phosphotransferase (EC 2.7.1.39), encoded by thrH [WP_033119226.1].
- H2O + O-Phospho-L-homoserine => Phosphate + L-Threonine in the cytosol. O-phospho-L-homoserine phosphate-lyase (adding water;L-threonine-forming) (EC 4.2.3.1, 4.2.99.2), encoded by thrC [WP_116721695.1].
- L-Threonine => 2-Oxobutyrate + NH3 in the cytosol. L-threonine ammonia-lyase (2-oxobutanoate-forming) (EC 4.3.1.19), encoded by ilvA [WP_116722206.1].
- L-Threonine <=> Glycine + Acetaldehyde in the cytosol. L-threonine acetaldehyde-lyase (glycine-forming) (EC 4.1.2.5), encoded by SRB521_RS10760 [WP_116721834.1].
- H2O + Glycine + 5-10-Methylenetetrahydrofolate <=> Tetrahydrofolate + L-Serine in the cytosol. 5,10-Methylenetetrahydrofolate:glycine hydroxymethyltransferase (EC 2.1.2.1), encoded by SRB521_RS06410 [WP_075704120.1].
- L-Serine => NH3 + Pyruvate in the cytosol. L-serine ammonia-lyase (EC 4.2.1.13, 4.3.1.17, 4.3.1.19), encoded by (sdaAB [WP_075703441.1] and sdaAA [WP_116721881.1]) or ilvA [WP_116722206.1].
- L-Serine + Indoleglycerol phosphate => H2O + L-Tryptophan + Glyceraldehyde3-phosphate in the cytosol. L-serine hydro-lyase [adding 1-C-(indol-3-yl)glycerol 3-phosphate; L-tryptophan and glyceraldehyde-3-phosphate-forming] (EC 4.2.1.20), encoded by trpB [WP_075705457.1] and trpA [WP_075703999.1].
- L-Serine + Homocysteine => H2O + (2R)-2-azaniumyl-4-{[(2R)-2-azaniumyl-2-carboxylatoethyl]sulfanyl}butanoate in the cytosol. L-serine hydro-lyase (adding homocysteine; L-cystathionine-forming) (EC 4.2.1.22), no gene assigned.
- Tetrahydrofolate + S-Aminomethyldihydrolipoylprotein => NH3 + 5-10-Methylenetetrahydrofolate + Dihydrolipolprotein in the cytosol. S-aminomethyldihydrolipoylprotein:(6S)-tetrahydrofolate aminomethyltransferase (ammonia-forming) (EC 2.1.2.10), encoded by gcvH [WP_075703579.1] and gcvT [WP_116721801.1].
- Dihydrolipolprotein + NAD <=> Lipoylprotein + NADH + H+ in the cytosol. dihydrolipoylprotein:NAD+ oxidoreductase (EC 1.8.1.4), encoded by WP_116722427.1.
- Glycine + H+ + Lipoylprotein => S-Aminomethyldihydrolipoylprotein + CO2 in the cytosol. glycine:lipoylprotein oxidoreductase (decarboxylating and acceptor-aminomethylating) (EC 1.4.4.2), encoded by gcvPA [WP_075703580.1] or gcvPB [WP_075703581.1].
- L-Allothreonine <=> Glycine + Acetaldehyde in the cytosol. L-Allothreonine acetaldehyde-lyase (EC 4.1.2.48, 4.1.2.49, 4.1.2.5), encoded by SRB521_RS10760 [WP_116721834.1].
- phosphoserine + H2O => Phosphate + L-Serine in the cytosol. O-phospho-L-serine phosphohydrolase (EC 3.1.3.3), encoded by SRB521_RS13340 [WP_075704540.1] or thrH [WP_033119226.1].
- NAD + 3-Phosphoglycerate <=> 3-Phosphonooxypyruvate + NADH + H+ in the cytosol. 3-Phospho-D-glycerate:NAD+ 2-oxidoreductase (EC 1.1.1.95), encoded by SRB521_RS01370 [WP_075705119.1] or SRB521_RS12245 [WP_075704410.1] or SRB521_RS10745 [WP_165816290.1].
- 2-Oxoglutarate + phosphoserine <=> L-Glutamate + 3-Phosphonooxypyruvate in the cytosol. 3-Phosphoserine:2-oxoglutarate aminotransferase (EC 2.6.1.52), encoded by serC [WP_075705120.1].
- Choline + NAD <=> Betaine aldehyde + NADH + H+ in the cytosol. choline dehydrogenase (EC 1.1.1.1), encoded by SRB521_RS12940 [WP_116722162.1].